One subsystem of MEintmetabat1091Balanced (celawson87/reverseEcology), a genome-scale metabolic model of an organism or community that the file does not name: 6 reactions and 5 genes.

- ATP + L-Aspartate + Citrulline ⇌ L-Argininosuccinate + PPi + AMP in the cytoplasm. L-Citrulline:L-aspartate ligase (AMP-forming) (EC 6.3.4.5), encoded by kb|g.236095.CDS.110.
- L-Argininosuccinate ⇌ Fumarate + L-Arginine in the cytoplasm. N-(L-Argininosuccinate) arginie-lyase (EC 4.3.2.1), encoded by kb|g.236095.CDS.1433.
- L-Glutamate + Acetyl-CoA → CoA + H+ + N-Acetyl-L-glutamate in the cytoplasm. Acetyl-CoA:L-glutamate N-acetyltransferase (EC 2.3.1.1), encoded by kb|g.236095.CDS.51.
- L-Glutamate + N-Acetylornithine ⇌ N-Acetyl-L-glutamate + Ornithine in the cytoplasm. N2-Acetyl-L-ornithine:L-glutamate N-acetyltransferase (EC 2.3.1.35), encoded by kb|g.236095.CDS.51.
- H+ + ATP + N-Acetyl-L-glutamate ⇌ ADP + n-acetylglutamyl-phosphate in the cytoplasm. ATP:N-acetyl-L-glutamate 5-phosphotransferase (EC 2.7.2.8), encoded by kb|g.236095.CDS.1437.
- Phosphate + NADP + 2-Acetamido-5-oxopentanoate → NADPH + n-acetylglutamyl-phosphate in the cytoplasm. N-Acetyl-L-glutamate-5-semialdehyde:NADP+ 5-oxidoreductase (EC 1.2.1.38), encoded by kb|g.236095.CDS.1438.

Genes: kb|g.236095.CDS.1433, kb|g.236095.CDS.110, kb|g.236095.CDS.51, kb|g.236095.CDS.1438, kb|g.236095.CDS.1437

Subsystem: Arginine Biosynthesis extended|Arginine Biosynthesis